Cell wall biosynthesis in Pseudomonas fluorescens SS101
Subsystem of AGORA2 Pseudomonas fluorescens SS101, a genome-scale metabolic model of Pseudomonas fluorescens SS101, version 2.01. It holds 23 reactions and 22 genes.
Reactions are grouped by the subsystem they have in other AGORA2 strains.

1. Ethanolamine ammonia-lyase (ETHAAL), EC 4.3.1.7
   Ethanolamine => Acetaldehyde + Ammonium  (cytoplasm)
   Genes: PFLSS101_RS03415 or PFLSS101_RS03410

2. glucosamine-1-phosphate N-acetyltransferase (G1PACT), EC 2.3.1.157
   Acetyl-CoA + D-Glucosamine 1-phosphate => N-Acetyl-D-glucosamine 1-phosphate + CoA + H+  (cytoplasm)
   Genes: 1038924.3.5290_5_4.peg

3. glutamine synthetase (uaaAgld) (GLNSP1), EC 6.3.1.2
   ATP + Ammonium + Undecaprenyl-diphospho-N-acetylmuramoyl-(N-acetylglucosamine)-L-alanyl-D-glutamyl-L-lysyl-D-alanyl-D-alanine => ADP + H+ + phosphate + Undecaprenyl-diphospho-N-acetylmuramoyl-(N-acetylglucosamine)-L-alanyl-D-glutaminyl-L-lysyl-D-alanyl-D-alanine  (cytoplasm)
   Genes: PFLSS101_RS24550

4. Hexadecanoyl(palmitoyl)-glycerol-3-phosphate O-acyltransferase (HDG3PACT)
   Glycerol 3-phosphate + fa6coa,Iso-C16:0 CoA Isohexadecanoyl-CoA <=> 1-hexadecanoyl-sn-glycerol 3-phosphate + CoA  (cytoplasm)
   Genes: PFLSS101_RS20210 or (PFLSS101_RS02665 and PFLSS101_RS19785)

5. phosphoglucosamine mutase (PGAMT), EC 5.4.2.10
   D-Glucosamine 1-phosphate <=> D-Glucosamine 6-phosphate  (cytoplasm)
   Genes: 1038924.3.4452_3.peg or 1038924.3.5137_3.peg

6. Stearoyl-glycerol-3-phosphate O-acyltransferase (SGAT)
   Glycerol 3-phosphate + Stearoyl-CoA (n-C18:0CoA) => 1-octadecanoyl-sn-glycerol 3-phosphate + CoA  (cytoplasm)
   Genes: PFLSS101_RS20210 or (PFLSS101_RS19785 and PFLSS101_RS02665)

7. Tetradecanoyl-CoA(myristoyl)-glycerol-3-phosphate O-acyltransferase (TDG3PACT)
   Glycerol 3-phosphate + Tetradecanoyl-CoA (n-C14:0CoA) <=> 1-tetradecanoyl-sn-glycerol 3-phosphate + CoA  (cytoplasm)
   Genes: PFLSS101_RS20210 or (PFLSS101_RS19785 and PFLSS101_RS02665)

8. DTDP-4-Dehydrorhamnose 3, 5-Epimerase (TDPDRE), EC 5.1.3.13
   dTDP-4-dehydro-6-deoxy-alpha-D-glucose(2-) => dTDP-4-dehydro-6-deoxy-L-mannose(2-)  (cytoplasm)
   Genes: PFLSS101_RS24865

9. UDP-N-acetylenolpyruvoylglucosamine reductase (UAPGR), EC 1.1.1.158
   H+ + NADPH + UDP-N-acetyl-3-O-(1-carboxyvinyl)-D-glucosamine => NADP+ + UDP-N-acetylmuramate  (cytoplasm)
   Genes: PFLSS101_RS11260

10. UDP-N-acetylmuramoyl-L-alanine synthetase (UAMAS), EC 6.3.2.8
   L-alanine + ATP + UDP-N-acetylmuramate => ADP + H+ + phosphate + UDP-N-acetylmuramoyl-L-alanine  (cytoplasm)
   Genes: PFLSS101_RS21610

11. UDP-N-acetylmuramoyl-L-alanyl-D-glutamate synthetase (UAMAGS), EC 6.3.2.9
   ATP + D-Glutamate + UDP-N-acetylmuramoyl-L-alanine => ADP + H+ + phosphate + UDP-N-acetylmuramoyl-L-alanyl-D-glutamate  (cytoplasm)
   Genes: PFLSS101_RS21625

12. UDP-N-acetylmuramoyl-L-alanyl-D-glutamyl-meso-2,6-diaminopimelate synthetase (UAAGDS), EC 6.3.2.13
   meso-2,6-Diaminoheptanedioate + ATP + UDP-N-acetylmuramoyl-L-alanyl-D-glutamate => ADP + H+ + phosphate + UDP-N-acetylmuramoyl-L-alanyl-D-gamma-glutamyl-meso-2,6-diaminopimelate  (cytoplasm)
   Genes: PFLSS101_RS21640

13. UDP-N-acetylmuramoyl-L-alanyl-D-glutamyl-meso-2,6-diaminopimeloyl-D-alanyl-D-alanine synthetase (UGMDDS), EC 6.3.2.15
   D-Alanyl-D-alanine + ATP + UDP-N-acetylmuramoyl-L-alanyl-D-gamma-glutamyl-meso-2,6-diaminopimelate => ADP + H+ + phosphate + UDP-N-acetylmuramoyl-L-alanyl-D-glutamyl-meso-2,6-diaminopimeloyl-D-alanyl-D-alanine  (cytoplasm)

14. phospho-N-acetylmuramoyl-pentapeptide-transferase (meso-2,6-diaminopimelate) (PAPPT3), EC 2.7.8.13
   Undecaprenyl phosphate + UDP-N-acetylmuramoyl-L-alanyl-D-glutamyl-meso-2,6-diaminopimeloyl-D-alanyl-D-alanine => Undecaprenyl-diphospho-N-acetylmuramoyl-L-alanyl-D-glutamyl-meso-2,6-diaminopimeloyl-D-alanyl-D-alanine + UMP  (cytoplasm)
   Genes: PFLSS101_RS21630

15. UDP-N-acetylglucosamine-N-acetylmuramyl-(pentapeptide)pyrophosphoryl-undecaprenol N-acetylglucosamine transferase (UAGPT3), EC 2.4.1.227
   UDP-N-acetyl-alpha-D-glucosamine(2-) + Undecaprenyl-diphospho-N-acetylmuramoyl-L-alanyl-D-glutamyl-meso-2,6-diaminopimeloyl-D-alanyl-D-alanine => H+ + Undecaprenyl-diphospho-N-acetylmuramoyl-(N-acetylglucosamine)-L-ala-D-glu-meso-2,6-diaminopimeloyl-D-ala-D-ala + UDP  (cytoplasm)
   Genes: PFLSS101_RS21615

16. glutamine synthetase (uaagmda) (GLNSP3), EC 6.3.1.2
   ATP + Ammonium + Undecaprenyl-diphospho-N-acetylmuramoyl-(N-acetylglucosamine)-L-ala-D-glu-meso-2,6-diaminopimeloyl-D-ala-D-ala => ADP + H+ + phosphate + Undecaprenyl-diphospho-N-acetylmuramoyl-(N-acetylglucosamine)-L-alanyl-D-glutaminyl-meso-2,6-diaminopimeloyl-D-alanyl-D-alanine  (cytoplasm)
   Genes: PFLSS101_RS24550

17. Peptidoglycan subunit synthesis (PEPGLY)
   Peptidoglycan polymer (n-1 subunits) + H+ + Undecaprenyl-diphospho-N-acetylmuramoyl-(N-acetylglucosamine)-L-ala-D-glu-meso-2,6-diaminopimeloyl-D-ala-D-ala => Peptidoglycan polymer (n subunits) + CO2 + Undecaprenyl diphosphate  (cytoplasm)
   Genes: PFLSS101_RS04405 or PFLSS101_RS24260

18. undecaprenyl-diphosphatase (UDCPDP), EC 3.6.1.27
   H2O + Undecaprenyl diphosphate => H+ + phosphate + Undecaprenyl phosphate  (cytoplasm)
   Genes: PFLSS101_RS15925 or PFLSS101_RS14400

19. phospho-N-acetylmuramoyl-pentapeptide-transferase (gamma-glutamate) (PAPPT2), EC 2.7.8.13
   UDP-N-acetylmuramoyl-L-alanyl-gamma-D-glutamyl-L-lysyl-D-alanyl-D-alanine + Undecaprenyl phosphate => Undecaprenyl-diphospho-N-acetylmuramoyl-L-alanyl-gamma-D-glutamyl-L-lysyl-D-alanyl-D-alanine + UMP  (cytoplasm)
   Genes: PFLSS101_RS21630

20. UDP-N-acetylglucosamine-N-acetylmuramyl-(pentapeptide)pyrophosphoryl-undecaprenol N-acetylglucosamine transferase (UAGPT2), EC 2.4.1.227
   Undecaprenyl-diphospho-N-acetylmuramoyl-L-alanyl-gamma-D-glutamyl-L-lysyl-D-alanyl-D-alanine + UDP-N-acetyl-alpha-D-glucosamine(2-) => H+ + Undecaprenyl-diphospho-N-acetylmuramoyl-(N-acetylglucosamine)-L-alanyl-gamma-D-glutamyl-L-lysyl-D-alanyl-D-alanine + UDP  (cytoplasm)
   Genes: PFLSS101_RS21615

21. glutamine synthetase (uaaGgla) (GLNSP2), EC 6.3.1.2
   ATP + Ammonium + Undecaprenyl-diphospho-N-acetylmuramoyl-(N-acetylglucosamine)-L-alanyl-gamma-D-glutamyl-L-lysyl-D-alanyl-D-alanine => ADP + H+ + phosphate + Undecaprenyl-diphospho-N-acetylmuramoyl-(N-acetylglucosamine)-L-alanyl-D-isoglutaminyl-L-lysyl-D-alanyl-D-alanine  (cytoplasm)
   Genes: PFLSS101_RS24550

22. Undecaprenyl diphosphate synthase (UDCPDPS), EC 2.5.1.31
   Farnesyl diphosphate + 8 Isopentenyl diphosphate => 8 Diphosphate + Undecaprenyl diphosphate  (cytoplasm)
   Genes: PFLSS101_RS20110

23. URFGTT, EC 2.1.1.-
   2-Octaprenyl-6-methoxy-1,4-benzoquinone + S-Adenosyl-L-methionine => 2-Octaprenyl-3-methyl-6-methoxy-1,4-benzoquinone + S-Adenosyl-L-homocysteine + H+  (cytoplasm)
   Genes: 1038924.3.397_13.peg

Genes: PFLSS101_RS03415, PFLSS101_RS03410, 1038924.3.5290_5_4.peg, PFLSS101_RS24550, PFLSS101_RS20210, PFLSS101_RS02665, PFLSS101_RS19785, PFLSS101_RS21630, PFLSS101_RS04405, PFLSS101_RS24260, 1038924.3.4452_3.peg, 1038924.3.5137_3.peg, PFLSS101_RS24865, PFLSS101_RS21640, PFLSS101_RS21615, PFLSS101_RS21625, PFLSS101_RS21610, PFLSS101_RS11260, PFLSS101_RS15925, PFLSS101_RS14400, PFLSS101_RS20110, 1038924.3.397_13.peg